tarmodel_candida (hongzhonglu/AlphaGEM): Cysteine Metabolism
Organism: an organism or community that the file does not name
9 reactions and 17 genes.
The model file names no subsystems; reactions are grouped by the subsystem or pathway that their identifiers have in BiGG, VMH, KEGG or MetaCyc, so a group may be only a fragment of its pathway.

- L-serine + acetyl-CoA => O-acetyl-L-serine + coenzyme A in the cytosol. serine O-acetyltransferase, encoded by A0A1D8PU80 and A0A1D8PNA3 and A0A1D8PSM5. PMID 8335636.
- hydrogen sulfide + O-acetyl-L-serine => L-cysteine + acetate in the cytosol. cysteine synthase (EC 2.5.1.47, 2.5.1.49), encoded by Q5A362 or Q59US5. PMID 21623372, 7765825. model.S(601,277) curated (PR #222)
- H2O + L-cysteinylglycine <=> L-glycine + L-cysteine in the cytosol. L-cysteinylglycine dipeptidase (EC 3.4.13.-), encoded by Q5AKA5. added after new annotation (PR #142)
- sulphate + H+ + ADP => phosphate + 5'-adenylyl sulfate in the cytosol. sulfate adenylyltransferase (ADP) (EC 2.7.7.5, 2.7.7.53), encoded by A0A1D8PQ57. PMID 2556364.
- ATP + 5'-adenylyl sulfate => H+ + ADP + 3'-phospho-5'-adenylyl sulfate in the cytosol. adenylyl-sulfate kinase (EC 2.7.1.25), encoded by Q5A500. PMID 1654509.
- TRX1 + 3'-phospho-5'-adenylyl sulfate => sulphite + TRX1 disulphide + H+ + adenosine 3',5'-bismonophosphate in the cytosol. phosphoadenylyl-sulfate reductase (thioredoxin) (EC 1.8.4.8), encoded by (A0A1D8PU69 and Q5A0Z0) or (Q5A1L9 and Q5A0Z0) or (A0A1D8PU69 and Q5A0Z0). PMID 2203779. model.S(601,680) curated (PR #222)
- H2O + adenosine 3',5'-bismonophosphate => phosphate + AMP in the cytosol. 3',5'-bisphosphate nucleotidase (EC 3.1.3.7), encoded by Q59XQ1 or P0CY20. PMID 7809627.
- hydrogen cyanide + thiosulfate <=> sulphite + 2 H+ + thiocyanate in the mitochondrion. thiosulfate:cyanide sulfurtranserase (EC 2.8.1.1, 2.8.1.-), encoded by A0A1D8PIJ8 or A0A1D8PTD8. added after new annotation (PR #142) | MetaNetX ID curated (PR #220) | model.S(606,3687) curated (PR #222)
- 3 H2O + hydrogen sulfide + 3 NADP(+) => sulfite + 4 H+ + 3 NADPH in the cytosol. hydrogen-sulfide:NADP+ oxidoreductase (EC 1.8.1.2), encoded by A0A1D8PHL8 or A0A1D8PIF6.